Alcanivorax-pacificus (paromita98/RECONSTRUCTION-OF-GENOME-SCALE-METABOLIC-MODEL): genome-scale metabolic model of Isoalcanivorax pacificus (continued)
- oleate beta-oxidation (thioesterase-dependent, yeast): 5, 2
- oleate beta-oxidation (reductase-dependent, yeast): 5, 2
- lipid IVA biosynthesis (2,3-diamino-2,3-dideoxy-D-glucopyranose-containing): 5, 5
- cyclopropane fatty acid (CFA) biosynthesis: 5, 1
- sterculate biosynthesis: 5, 1
- (aminomethyl)phosphonate degradation: 4, 1
- glyphosate degradation III: 4, 1
- superoxide radicals degradation: 4, 2
- methanol oxidation to formaldehyde IV: 4, 1
- PWY2: 4, 1
- pyruvate fermentation to acetoin III: 4, 3
- acetaldehyde biosynthesis II: 4, 3
- choline degradation II: 4, 2
- PWY1: 4, 8
- poly(ribitol phosphate) wall teichoic acid biosynthesis I (B. subtilis): 4, 3
- poly(ribitol phosphate) wall teichoic acid biosynthesis II (S. aureus): 4, 3
- poly(3-O-beta-D-glucopyranosyl-N-acetylgalactosamine 1-phosphate) wall teichoic acid biosynthesis: 4, 3
- poly(glycerol phosphate) wall teichoic acid biosynthesis: 4, 3
- ascorbate recycling (cytosolic): 4, 2
- nitric oxide biosynthesis I (plants): 4, 7
- reductive acetyl coenzyme A pathway I (homoacetogenic bacteria): 4, 1
- urea cycle: 4, 4
- S-adenosyl-L-methionine cycle II: 4, 3
- S-adenosyl-L-methionine salvage I: 4, 3
- PWY-6151-GS: 4, 3
- spermidine biosynthesis I: 4, 2
- PWY-5386-1: 4, 2
- protocatechuate degradation I (meta-cleavage pathway): 4, 7
- ketogenesis: 4, 6
- ammonia assimilation cycle II: 4, 3
- L-aspartate degradation II (aerobic): 4, 3
- L-aspartate degradation III (anaerobic): 4, 3
- PWY-8189: 4, 1
- stachyose degradation: 4, 2
- L-lysine degradation VI: 4, 6
- oxalate degradation III: 4, 1
- L-homoserine biosynthesis: 4, 3
- sulfate activation for sulfonation: 4, 3
- formaldehyde oxidation II (glutathione-dependent): 4, 2
- assimilatory sulfate reduction II: 4, 2
- L-cysteine biosynthesis VII (from S-sulfo-L-cysteine): 4, 1
- dimethylsulfoniopropanoate biosynthesis I (Wollastonia): 4, 9
- dimethylsulfoniopropanoate biosynthesis II (Spartina): 4, 9
- seleno-amino acid detoxification and volatilization III: 4, 2
- L-methionine degradation II: 4, 2
- dimethyl sulfide biosynthesis from methionine: 4, 2
- indole-3-acetate biosynthesis VI (bacteria): 4, 2
- L-tyrosine biosynthesis I: 4, 2
- beta-alanine degradation I: 4, 2
- L-tyrosine biosynthesis III: 4, 1
- L-tyrosine biosynthesis II: 4, 1
- traumatin and (Z)-3-hexen-1-yl acetate biosynthesis: 4, 1
- ethylene glycol biosynthesis (engineered): 4, 1
- erythritol biosynthesis I: 4, 1
- erythritol biosynthesis II: 4, 1
- D-sorbitol biosynthesis I: 4, 1
- GDP-mannose biosynthesis: 4, 1
- 1,5-anhydrofructose degradation: 4, 1
- sucrose biosynthesis III: 4, 1
- sulfide oxidation IV (metazoa): 4, 0
- hydrogen sulfide biosynthesis II (mammalian): 4, 3
- L-cysteine biosynthesis IX (Trichomonas vaginalis): 4, 3
- putrescine degradation IV: 4, 7
- pyruvate fermentation to propanoate II (acrylate pathway): 4, 8
- anthranilate degradation II (aerobic): 4, 0
- 4-hydroxy-2(1H)-quinolone biosynthesis: 4, 2
- sedoheptulose bisphosphate bypass: 4, 0
- 5-aminoimidazole ribonucleotide biosynthesis II: 4, 3
- L-alanine biosynthesis I: 4, 1
- L-valine degradation III (oxidative Stickland reaction): 4, 0
- PWY-8184: 4, 0
- L-leucine degradation V (oxidative Stickland reaction): 4, 0
- all-trans-farnesol biosynthesis: 4, 0
- bisabolene biosynthesis (engineered): 4, 0
- CMP-3-deoxy-D-manno-octulosonate biosynthesis: 4, 3
- tetrahydrofolate biosynthesis II: 4, 2
- taurine biosynthesis I: 4, 2
- L-lactaldehyde degradation (anaerobic): 4, 0
- CMP-N-acetylneuraminate biosynthesis II (bacteria): 4, 1
- quinate degradation I: 4, 2
- L-lysine degradation II (L-pipecolate pathway): 4, 6
- digitoxigenin biosynthesis: 4, 0
- glycine betaine biosynthesis I (Gram-negative bacteria): 4, 8
- choline degradation I: 4, 8
- orthanilate degradation: 4, 1
- 3-chlorocatechol degradation III (meta pathway): 4, 1
- dibenzofuran degradation: 4, 0
- 4-nitrophenol degradation II: 4, 1
- 2,4,5-trichlorophenoxyacetate degradation: 4, 1
- coenzyme A biosynthesis III (archaea): 4, 2
- factor 430 biosynthesis: 4, 1
- cob(II)yrinate a,c-diamide biosynthesis I (early cobalt insertion): 4, 1
- heme b biosynthesis V (aerobic): 4, 2
- thiamine salvage IV (yeast): 4, 0
- ergosterol biosynthesis II: 4, 1
- 7-dehydroporiferasterol biosynthesis: 4, 1
- phenyl adenosylcobamide biosynthesis from adenosylcobinamide-GDP: 4, 0
- 4-methylphenyl adenosylcobamide biosynthesis from adenosylcobinamide-GDP: 4, 0
- adenosylcobalamin biosynthesis from adenosylcobinamide-GDP II: 4, 0
- adenosylcobalamin salvage from cobalamin: 4, 0
- cobalamin salvage (eukaryotic): 4, 0
- thiazole component of thiamine diphosphate biosynthesis I: 4, 4
- THIAZOLE-SYN-GS1: 4, 4
- ADP-L-glycero-beta-D-manno-heptose biosynthesis: 4, 3
- ferulate and sinapate biosynthesis: 4, 1
- 1,3-dichlorobenzene degradation: 4, 0
- chlorobenzene degradation: 4, 0
- 1,2-dichlorobenzene degradation: 4, 0
- 1,2,4-trichlorobenzene degradation: 4, 0
- 1,2,4,5-tetrachlorobenzene degradation: 4, 0
- 3-chlorotoluene degradation I: 4, 0
- 2,4-dichlorotoluene degradation: 4, 0
- 2,5-dichlorotoluene degradation: 4, 0
- 3,4-dichlorotoluene degradation: 4, 0
- phosphatidate metabolism, as a signaling molecule: 4, 1
- phosphatidylcholine biosynthesis I: 4, 0
- phosphatidylcholine biosynthesis II: 4, 0
- diacylglycerol biosynthesis (PUFA enrichment in oilseed): 4, 0
- formate to nitrite electron transfer: 4, 1
- the visual cycle I (vertebrates): 4, 1
- heptadecane biosynthesis: 4, 0
- alkane biosynthesis I: 4, 0
- iso-bile acids biosynthesis II: 4, 0
- urea degradation I: 3, 3
- tetrapyrrole biosynthesis II (from glycine): 3, 2
- nylon-6 oligomer degradation: 3, 5
- ATP biosynthesis: 3, 2
- molybdenum cofactor biosynthesis: 3, 3
- arsenate detoxification I: 3, 11
- EXC-STARCH-N27: 3, 6
- ethylene biosynthesis III (microbes): 3, 2
- coenzyme A biosynthesis II (eukaryotic): 3, 2
- polyphosphate metabolism: 3, 2
- ethylene biosynthesis I (plants): 3, 2
- methylgallate degradation: 3, 3
- PWY-8443: 3, 2
- L-serine degradation: 3, 0
- tetracenomycin C biosynthesis: 3, 4
- curacin A biosynthesis: 3, 4
- acetate conversion to acetyl-CoA: 3, 2
- lupulone and humulone biosynthesis: 3, 2
- colupulone and cohumulone biosynthesis: 3, 2
- adlupulone and adhumulone biosynthesis: 3, 2
- PWY-8328: 3, 2
- acetoacetate degradation (to acetyl CoA): 3, 6
- 2-deoxy-D-ribose degradation II: 3, 6
- L-alanine degradation II (to D-lactate): 3, 2
- L-glutamine biosynthesis I: 3, 2
- glutaminyl-tRNAgln biosynthesis via transamidation: 3, 1
- L-asparagine degradation II: 3, 1
- D-galactose detoxification: 3, 1
- mycolyl-arabinogalactan-peptidoglycan complex biosynthesis: 3, 1
- UDP-alpha-D-galactose biosynthesis: 3, 1
- trehalose degradation II (cytosolic): 3, 0
- trehalose degradation IV: 3, 0
- trehalose degradation I (low osmolarity): 3, 0
- purine nucleobases degradation I (anaerobic): 3, 3
- L-threonine degradation II: 3, 2
- UDP-N-acetyl-alpha-D-mannosaminouronate biosynthesis: 3, 1
- Salmonella enterica serotype O:54 O antigen biosynthesis: 3, 1
- Escherichia coli serotype O:85/Salmonella enterica serotype O:17 O antigen biosynthesis: 3, 1
- Escherichia coli serotype O:1B/Salmonella enterica serotype O:42 O antigen biosynthesis: 3, 1
- norspermidine biosynthesis: 3, 3
- dipicolinate biosynthesis: 3, 3
- selenate reduction: 3, 2
- L-arginine degradation IV (arginine decarboxylase/agmatine deiminase pathway): 3, 3
- putrescine biosynthesis II: 3, 3
- thiamine diphosphate biosynthesis II (Bacillus): 3, 0
- thiamine diphosphate biosynthesis I (E. coli): 3, 0
- ascorbate glutathione cycle: 3, 1
- L-homocysteine biosynthesis: 3, 3
- (S)-reticuline biosynthesis I: 3, 3
- L-histidine degradation V: 3, 2
- L-homophenylalanine biosynthesis: 3, 2
- myo-inositol degradation I: 3, 1
- L-lysine biosynthesis IV: 3, 1
- CMP-legionaminate biosynthesis I: 3, 2
- sulfide oxidation III (to sulfite): 3, 0
- sulfur oxidation I (aerobic): 3, 0
- pentose phosphate pathway (oxidative branch) I: 3, 0
- putrescine degradation V: 3, 7
- 2,4-dinitrotoluene degradation: 3, 3
- formate assimilation into 5,10-methylenetetrahydrofolate: 3, 1
- formaldehyde oxidation VII (THF pathway): 3, 2
- photorespiration II: 3, 2
- aliphatic glucosinolate biosynthesis, side chain elongation cycle: 3, 2
- L-leucine degradation IV (Stickland reaction): 3, 0
- phosphopantothenate biosynthesis I: 3, 2
- phosphopantothenate biosynthesis III (archaebacteria): 3, 2
- 4-hydroxymandelate degradation: 3, 5
- D-arabinose degradation I: 3, 4
- mevalonate degradation: 3, 2
- L-threonine degradation III (to methylglyoxal): 3, 1
- L-threonine biosynthesis: 3, 1
- CMP-8-amino-3,8-dideoxy-D-manno-octulosonate biosynthesis: 3, 2
- oxalate degradation II: 3, 1
- stellatic acid biosynthesis: 3, 0
- methylglyoxal degradation I: 3, 2
- shikimate degradation I: 3, 2
- pyrimidine deoxyribonucleosides degradation: 3, 0
- PYR-TO-BUT-NADPH: 3, 3
- L-arginine degradation IX (arginine:pyruvate transaminase pathway): 3, 4
- betalamic acid biosynthesis: 3, 1
- retinoate biosynthesis I: 3, 4
- cyanide detoxification I: 3, 0
- cyanide degradation: 3, 0
- gamma-hexachlorocyclohexane degradation: 3, 0
- resorcinol degradation: 3, 0
- 4-sulfocatechol degradation: 3, 0
- 3,5-dichlorocatechol degradation: 3, 0
- 4-chlorocatechol degradation: 3, 0
- 3-chlorocatechol degradation I (ortho): 3, 0
- 4,5-dichlorocatechol degradation: 3, 0
- 3,4,6-trichlorocatechol degradation: 3, 0
- chlorosalicylate degradation: 3, 0
- 2,4,6-trichlorophenol degradation: 3, 0
- 3-chlorocatechol degradation II (ortho): 3, 0
- 4-aminophenol degradation: 3, 0
- gamma-resorcylate degradation II: 3, 0
- gamma-resorcylate degradation I: 3, 0
- biotin biosynthesis from 8-amino-7-oxononanoate I: 3, 2
- cob(II)yrinate a,c-diamide biosynthesis II (late cobalt incorporation): 3, 1
- heme b biosynthesis II (oxygen-independent): 3, 2
- 3,8-divinyl-chlorophyllide a biosynthesis II (anaerobic): 3, 2
- heme b biosynthesis IV (Gram-positive bacteria): 3, 2
- nicotine degradation IV: 3, 1
- taurine biosynthesis II: 3, 1
- 5'-deoxyadenosine degradation II: 3, 1
- 4-amino-2-methyl-5-diphosphomethylpyrimidine biosynthesis: 3, 1
- parathion degradation: 3, 0
- methyl parathion degradation: 3, 0
- paraoxon degradation: 3, 0
- chlorpyrifos degradation: 3, 0
- menaquinol-8 biosynthesis: 3, 1
- menaquinol-7 biosynthesis: 3, 1
- menaquinol-9 biosynthesis: 3, 1
- menaquinol-6 biosynthesis: 3, 1
- menaquinol-10 biosynthesis: 3, 1
- menaquinol-11 biosynthesis: 3, 1
- menaquinol-12 biosynthesis: 3, 1
- menaquinol-13 biosynthesis: 3, 1
- menaquinol-4 biosynthesis I: 3, 1
- mannitol degradation II: 3, 1
- thioredoxin pathway: 3, 1
- reductive monocarboxylic acid cycle: 3, 0
- PWY-8275: 3, 0
- triacylglycerol degradation: 3, 2
- NADH to cytochrome bd oxidase electron transfer II: 3, 9
- glutathione-glutaredoxin redox reactions: 3, 0
- pyruvate to cytochrome bd oxidase electron transfer: 3, 2
- tRNA-uridine 2-thiolation and selenation (bacteria): 3, 3
- sulfoquinovose degradation I: 3, 0
- sulfoquinovose degradation VI: 3, 0
- alkylnitronates degradation: 2, 3
- NADPH to cytochrome c oxidase via plastocyanin: 2, 6
- arsenate detoxification III (mycothiol): 2, 10
- arsenate detoxification II: 2, 10
- roxarsone degradation I: 2, 10
- PI-ABC-TRANS: 2, 3
- NA-F0F1ATPSYN: 2, 3
- CO2 fixation into oxaloacetate (anaplerotic): 2, 2
- NAD biosynthesis III (from nicotinamide): 2, 0
- NAD salvage pathway IV (from nicotinamide riboside): 2, 0
- flavin biosynthesis IV (mammalian): 2, 0
- L-methionine degradation I (to L-homocysteine): 2, 1
- 2'-deoxymugineic acid phytosiderophore biosynthesis: 2, 1
- S-adenosyl-L-methionine biosynthesis: 2, 1
- spermine biosynthesis: 2, 1
- aminopropylcadaverine biosynthesis: 2, 1
- spermidine biosynthesis III: 2, 2
- adenine and adenosine salvage II: 2, 0
- L-lactaldehyde degradation (aerobic): 2, 3
- lactate biosynthesis (archaea): 2, 3
- methylglyoxal degradation VII: 2, 4
- L-malate degradation II: 2, 4
- gentisate degradation II: 2, 2
- L-threonine degradation I: 2, 1
- 2-aminoethylphosphonate degradation I: 2, 2
- L-threonine degradation IV: 2, 2
- triethylamine degradation: 2, 2
- 2-deoxy-D-ribose degradation I: 2, 2
- sulfoacetaldehyde degradation IV: 2, 2
- methanogenesis from acetate: 2, 1
- acetate and ATP formation from acetyl-CoA I: 2, 1
- sulfoacetaldehyde degradation I: 2, 1
- pyruvate fermentation to acetate II: 2, 1
- sulfolactate degradation II: 2, 1
- ketolysis: 2, 5
- L-glutamate biosynthesis II: 2, 3
- L-glutamate degradation X: 2, 3
- L-glutamine degradation I: 2, 0
- L-glutamate biosynthesis I: 2, 0
- L-arabinose degradation III: 2, 8
- teichuronic acid biosynthesis (B. subtilis 168): 2, 2
- citrate degradation: 2, 0
- 6-hydroxymethyl-dihydropterin diphosphate biosynthesis III (Chlamydia): 2, 1
- L-arabinose degradation IV: 2, 2
- 3-dehydroquinate biosynthesis II (archaea): 2, 2
- spermidine biosynthesis II: 2, 2
- grixazone biosynthesis: 2, 2
- L-methionine biosynthesis IV: 2, 2
- cremeomycin biosynthesis: 2, 2
- PWY-6559-2: 2, 2
- L-glutamate degradation IX (via 4-aminobutanoate): 2, 1
- glutathione biosynthesis: 2, 2
- ophthalmate biosynthesis: 2, 2
- oxalate degradation VI: 2, 0
- dissimilatory sulfate reduction I (to hydrogen sufide)): 2, 2
- sulfite oxidation III: 2, 2
- vancomycin resistance II: 2, 0
- L-ascorbate degradation III: 2, 0
- L-ascorbate degradation II (bacterial, aerobic): 2, 0
- S-methyl-L-methionine cycle: 2, 1
- seleno-amino acid detoxification and volatilization II: 2, 1
- L-tyrosine degradation II: 2, 2
- 4-hydroxyphenylpyruvate biosynthesis: 2, 2
- L-tyrosine degradation IV (to 4-methylphenol): 2, 2
- atromentin biosynthesis: 2, 2
- L-tyrosine degradation I: 2, 2
- vancomycin resistance I: 2, 0
- L-lysine biosynthesis V: 2, 0
- 1,2-dichloroethane degradation: 2, 5
- 4-aminobutanoate degradation I: 2, 6
- 4-hydroxyphenylacetate degradation: 2, 8
- nicotine degradation I (pyridine pathway): 2, 7
- 4-aminobutanoate degradation II: 2, 7
- nitrate reduction II (assimilatory): 2, 1
- 2-nitrobenzoate degradation II: 2, 2
- anthranilate degradation I (aerobic): 2, 2
- 3-oxoadipate degradation: 2, 1
- 4-methylcatechol degradation (ortho cleavage): 2, 1
- PWY3: 2, 1
- PWY-8120: 2, 2
- glycine biosynthesis I: 2, 1
- photorespiration: 2, 1
- glycine betaine degradation II (mammalian): 2, 1
- photorespiration III: 2, 1
- L-methionine salvage from L-homocysteine: 2, 2
- anthranilate degradation III (anaerobic): 2, 0
- 2-heptyl-3-hydroxy-4(1H)-quinolone biosynthesis: 2, 0
- aurachin RE biosynthesis: 2, 0
- aurachin A, B, C and D biosynthesis: 2, 0
- acridone alkaloid biosynthesis: 2, 2
- phosphatidylcholine resynthesis via glycerophosphocholine: 2, 0
- PRPP biosynthesis: 2, 1
- pyrimidine ribonucleosides salvage II: 2, 1
- pyrimidine ribonucleosides salvage III: 2, 1
- canavanine biosynthesis: 2, 2
- 4-hydroxybenzoate biosynthesis IV (plants): 2, 5
- polybrominated dihydroxylated diphenyl ethers biosynthesis: 2, 0
- spongiadioxin C biosynthesis: 2, 0
- tetrahydromethanopterin biosynthesis: 2, 0
- terrequinone A biosynthesis: 2, 0
- S-methyl-5'-thioadenosine degradation II: 2, 0
- Rapoport-Luebering glycolytic shunt: 2, 1
- terephthalate degradation: 2, 0
- xylitol degradation: 2, 0
- tetrahydrofolate salvage from 5,10-methenyltetrahydrofolate: 2, 1
- trans, trans-farnesyl diphosphate biosynthesis: 2, 0
- 4-aminobenzoate biosynthesis: 2, 3
- L-carnitine biosynthesis: 2, 7
- 3-dehydroquinate biosynthesis I: 2, 3
- propanoyl CoA degradation I: 2, 3
- L-arginine degradation VIII (arginine oxidase pathway): 2, 3
- methyl phomopsenoate biosynthesis: 2, 0
- pyrimidine deoxyribonucleosides salvage: 2, 1
- phenylethylamine degradation I: 2, 3
- L-tryptophan degradation VI (via tryptamine): 2, 0
- TYR-DEG-4HPAC: 2, 3
- L-lysine degradation III: 2, 8
- quinate degradation II: 2, 1
- glycine betaine biosynthesis III (plants): 2, 8
- glycine betaine biosynthesis II (Gram-positive bacteria): 2, 8
- beta-alanine biosynthesis IV: 2, 8
- C20 prostanoid biosynthesis: 2, 1
- serotonin and melatonin biosynthesis: 2, 1
- biotin biosynthesis from 8-amino-7-oxononanoate II: 2, 1
- biotin biosynthesis from 8-amino-7-oxononanoate III: 2, 1
- thiamine diphosphate biosynthesis III (Staphylococcus): 2, 0
- thiamine diphosphate biosynthesis IV (eukaryotes): 2, 0
- CDP-4-dehydro-3,6-dideoxy-D-glucose biosynthesis: 2, 0
- hydroxymethylpyrimidine salvage: 2, 0
- 2-amino-3-carboxymuconate semialdehyde degradation to glutaryl-CoA: 2, 3
- L-arginine degradation II (AST pathway): 2, 2
- Kdo transfer to lipid IVA I: 2, 0
- Kdo transfer to lipid IVA (Brucella): 2, 0
- Kdo transfer to lipid IVA (H. pylori): 2, 0
- Kdo transfer to lipid IVA (P. putida): 2, 0
- Kdo transfer to lipid IVA (P. gingivalis): 2, 0
- Kdo transfer to lipid IVA (generic): 2, 0
- proline to cytochrome bo oxidase electron transfer: 2, 2
- (5R)-carbapenem carboxylate biosynthesis: 2, 2
- benzoyl-CoA degradation III (anaerobic): 2, 1
- L-sorbose degradation: 2, 0
- D-sorbitol degradation II: 2, 0
- plastoquinol-9 biosynthesis II: 2, 1
- vanillin and vanillate degradation I: 2, 1
- vanillin and vanillate degradation II: 2, 1
- arsenite methylation (bacterial): 2, 0
- narbomycin, pikromycin and novapikromycin biosynthesis: 2, 0
- methymycin, neomethymycin and novamethymycin biosynthesis: 2, 0
- 3-phenylpropanoate and 3-(3-hydroxyphenyl)propanoate degradation to 2-hydroxypentadienoate: 2, 1
- cinnamate and 3-hydroxycinnamate degradation to 2-hydroxypentadienoate: 2, 1
- protein S-nitrosylation and denitrosylation: 2, 1
- vitamin E biosynthesis (tocopherols): 2, 1
- vitamin E biosynthesis (tocotrienols): 2, 1
- nonaprenyl diphosphate biosynthesis I: 2, 1
- nonaprenyl diphosphate biosynthesis II: 2, 1
- candicidin biosynthesis: 2, 2
- 2-oxobutanoate degradation II: 2, 1
- palmitoleate biosynthesis IV (fungi and animals): 2, 5
- arachidonate biosynthesis I (6-desaturase, lower eukaryotes): 2, 0
- dimorphecolate biosynthesis: 2, 0
- linoleate biosynthesis I (plants): 2, 0
- hydroxylated fatty acid biosynthesis (plants): 2, 0
- icosapentaenoate biosynthesis I (lower eukaryotes): 2, 0
- docosahexaenoate biosynthesis I (lower eukaryotes): 2, 0
- phosphatidylcholine biosynthesis VII: 2, 0
- acyl carrier protein metabolism: 2, 0
- FD-NADH-OXIDO: 2, 2
- D-myo-inositol (1,4,5)-trisphosphate biosynthesis: 2, 1
- trans-4-hydroxy-L-proline degradation I: 2, 4
- L-alanine biosynthesis III: 2, 2
- molybdopterin biosynthesis: 2, 2
- [2Fe-2S] iron-sulfur cluster biosynthesis: 2, 2
- bis(guanylyl molybdopterin) cofactor sulfurylation: 2, 2
- cytidylyl molybdenum cofactor sulfurylation: 2, 2
- LDH-ETF-PWY: 2, 0
- cyanuric acid degradation II: 1, 2
- cyanuric acid degradation I: 1, 2
- glycolate and glyoxylate degradation I: 1, 1
- BACTERIOFERRITIN-PWY: 1, 1
- arsenite oxidation I (respiratory): 1, 5
- arsenite to oxygen electron transfer (via azurin): 1, 5
- dipyrromethane cofactor biosynthesis: 1, 1
- PWY2B4Q-9: 1, 2
- oleandomycin activation/inactivation: 1, 2
- PWY-8421: 1, 2
- PWY-8422: 1, 2
- PWY-8423: 1, 2
- iron reduction and absorption: 1, 0
- L-glutamate biosynthesis IV: 1, 2
- L-glutamine degradation II: 1, 2
- cyanate degradation: 1, 1
- carbon tetrachloride degradation II: 1, 0
- guadinomine B biosynthesis: 1, 1
- D-malate degradation: 1, 1
- L-glutamate degradation I: 1, 1
- ethene biosynthesis IV (engineered): 1, 1
- L-glutamate biosynthesis III: 1, 2
- L-alanine degradation III: 1, 1
- L-alanine biosynthesis II: 1, 1
- trans-4-hydroxy-L-proline degradation II: 1, 7
- D-arabinose degradation III: 1, 7
- D-galacturonate degradation II: 1, 7
- D-galactarate degradation II: 1, 7
- D-glucarate degradation II: 1, 7
- D-glucuronate degradation II: 1, 7
- D-xylose degradation III: 1, 7
- L-lyxonate degradation: 1, 7
- D-xylose degradation V: 1, 7
- oxalate degradation IV: 1, 1
- UDP-alpha-D-glucuronate biosynthesis (from UDP-glucose): 1, 1
- UDP-beta-L-rhamnose biosynthesis: 1, 1
- glycine degradation (Stickland reaction): 1, 1
- glycine biosynthesis III: 1, 2
- L-alanine degradation IV: 1, 0
- L-alanine degradation I: 1, 1
- ansatrienin biosynthesis: 1, 1
- PWY-8072: 1, 1
- UDP-N-acetyl-D-galactosamine biosynthesis I: 1, 1
- UDP-2,3-diacetamido-2,3-dideoxy-alpha-D-mannuronate biosynthesis: 1, 1
- UDP-N-acetyl-alpha-D-galactosaminuronate biosynthesis: 1, 1
- aerobactin biosynthesis: 1, 0
- PWY0-1601: 1, 0
- lupanine biosynthesis: 1, 0
- desferrioxamine E biosynthesis: 1, 0
- desferrioxamine B biosynthesis: 1, 0
- bisucaberin biosynthesis: 1, 0
- glycolate and glyoxylate degradation II: 1, 1
- D-xylose degradation IV: 1, 1
- beta-alanine biosynthesis III: 1, 0
- PWY-8419: 1, 1
- 4-hydroxy-2-nonenal detoxification: 1, 1
- S-(6-hydroxy-4-methylhexan-4-yl)-L-cysteinylglycine biosynthesis: 1, 1
- indole glucosinolate activation (intact plant cell): 1, 1
- cyanide detoxification II: 1, 1
- 5,6-dimethylbenzimidazole biosynthesis I (aerobic): 1, 0
- roseoflavin biosynthesis: 1, 0
- arginine dependent acid resistance: 1, 1
- L-arginine degradation III (arginine decarboxylase/agmatinase pathway): 1, 1
- putrescine biosynthesis I: 1, 1
- D-cycloserine biosynthesis: 1, 1
- N-3-oxalyl-L-2,3-diaminopropanoate biosynthesis: 1, 1
- PWY-8140: 1, 0
- betanidin degradation: 1, 1
- matairesinol biosynthesis: 1, 1
- sesamin biosynthesis: 1, 1
- justicidin B biosynthesis: 1, 1
- baicalein degradation (hydrogen peroxide detoxification): 1, 1
- luteolin triglucuronide degradation: 1, 1
- xanthommatin biosynthesis: 1, 1
- formaldehyde oxidation IV (thiol-independent): 1, 3
- thiamine salvage I: 1, 0
- PWY-8274: 1, 0
- coenzyme B biosynthesis: 1, 0
- 4-aminobutanoate degradation IV: 1, 5
- N-methylpyrrolidone degradation: 1, 5
- nicotine degradation II (pyrrolidine pathway): 1, 6
- jadomycin biosynthesis: 1, 4
- L-cysteine degradation II: 1, 2
- nitrate reduction V (assimilatory): 1, 1
- thiosulfate oxidation I (to tetrathionate): 1, 0
- homoglutathione biosynthesis: 1, 1
- ergothioneine biosynthesis I (bacteria): 1, 1
- L-cysteine degradation III: 1, 2
- L-cysteine biosynthesis VIII (Thermococcus kodakarensis): 1, 1
- pyrimidine nucleobases salvage I: 1, 0
- glycerol degradation II: 1, 0
- cannabinoid biosynthesis: 1, 0
- AC-BUT-COATRANS: 1, 2
- aldoxime degradation: 1, 0
- 4-methylphenol degradation to protocatechuate: 1, 0
- bisphenol A degradation: 1, 0
- phenol degradation II (anaerobic): 1, 0
- 4-hydroxybenzoate biosynthesis II (bacteria): 1, 0
- phenolphthiocerol biosynthesis: 1, 0
- p-HBAD biosynthesis: 1, 0
- polybrominated phenols biosynthesis: 1, 0
- L-citrulline degradation: 1, 1
- L-ornithine degradation II (Stickland reaction): 1, 1
- ARGDEGRAD-PWY2: 1, 1
- benzoate degradation II (aerobic and anaerobic): 1, 0
- aminopropanol phosphate biosynthesis II: 1, 1
- dehydro-D-arabinono-1,4-lactone biosynthesis: 1, 1
- methylamine degradation II: 1, 1
- phthalate degradation (aerobic): 1, 0
- D-arabitol degradation: 1, 0
- D-xylose degradation I: 1, 0
- L-histidine degradation III: 1, 1
- geranyl diphosphate biosynthesis: 1, 0
- (3S)-linalool biosynthesis: 1, 0
- linalool biosynthesis I: 1, 0
- ipsdienol biosynthesis: 1, 0
- viridicatumtoxin biosynthesis: 1, 0
- (3R)-linalool biosynthesis: 1, 0
- taurine degradation III: 1, 0
- vitamin B6 degradation: 1, 2
- bacilysin biosynthesis: 1, 0
- chloramphenicol biosynthesis: 1, 3
- 3-dimethylallyl-4-hydroxybenzoate biosynthesis: 1, 0
- D-gluconate degradation: 1, 0
- D-glucuronate degradation I: 1, 0
- thiosulfate disproportionation IV (rhodanese): 1, 0
- L-arginine degradation XI: 1, 0
- L-arginine degradation XII: 1, 0
- geranylgeranyl diphosphate biosynthesis: 1, 0
- fusicoccin A biosynthesis: 1, 0
- plaunotol biosynthesis: 1, 0
- paspaline biosynthesis: 1, 0
- brassicicene C biosynthesis: 1, 0
- ophiobolin F biosynthesis: 1, 0
- (S)-reticuline biosynthesis II: 1, 3
- ferrichrome A biosynthesis: 1, 1
- chitin derivatives degradation: 1, 0
- melatonin degradation II: 1, 0
- ferulate degradation: 1, 2
- methylglyoxal degradation II: 1, 0
- DIBOA-glucoside biosynthesis: 1, 2
- (S,S)-butanediol degradation: 1, 0
- (S,S)-butanediol biosynthesis: 1, 0
- glycerol degradation III: 1, 0
- D-carnitine degradation II: 1, 0
- L-arabinose degradation V: 1, 1
- phenylethylamine degradation II: 1, 3
- styrene degradation: 1, 3
- phenylethanol degradation: 1, 3
- capsiconiate biosynthesis: 1, 2
- phenylmercury acetate degradation: 1, 2
- L-ascorbate biosynthesis III: 1, 2
- 2-keto-L-gulonate biosynthesis: 1, 2
- D-galactose degradation II: 1, 0
- naphthalene degradation (aerobic): 1, 2
- carbaryl degradation: 1, 2
- (R,R)-butanediol degradation: 1, 0
- (R,R)-butanediol biosynthesis: 1, 0
- 5-hydroxymethylfurfural degradation: 1, 1
- furfural degradation: 1, 1
- D-galactonate degradation: 1, 1
- cephalosporin C biosynthesis: 1, 0
- nicotinate degradation III: 1, 1
- gallate biosynthesis: 1, 0
- creatinine degradation II: 1, 1
- 8-amino-7-oxononanoate biosynthesis III: 1, 1
- 8-amino-7-oxononanoate biosynthesis II: 1, 1
- galactitol degradation: 1, 0
- lactose and galactose degradation I: 1, 0
- fructose degradation: 1, 0
- N-acetyl-D-galactosamine degradation: 1, 0
- D-galactosamine and N-acetyl-D-galactosamine degradation: 1, 0
- fucose degradation: 1, 1
- indolmycin biosynthesis: 1, 0
- 6-hydroxymethyl-dihydropterin diphosphate biosynthesis II (Methanocaldococcus): 1, 0
- benzene degradation: 1, 1
- secologanin and strictosidine biosynthesis: 1, 1
- limonene degradation III (to perillate): 1, 0
- 2-carboxy-1,4-naphthoquinol biosynthesis: 1, 2
- mimosine biosynthesis: 1, 0
- CMP-N-acetylneuraminate biosynthesis I (eukaryotes): 1, 1
- Kdo transfer to lipid IVA II: 1, 0
- Kdo transfer to lipid IVA (Vibrio cholerae serogroup O1 El Tor): 1, 0
- adenosylcobinamide-GDP salvage from assorted adenosylcobamides: 1, 0
- p-cumate degradation to 2-hydroxypentadienoate: 1, 0
- 4-toluenesulfonate degradation I: 1, 1
- benzoyl-CoA degradation II (anaerobic): 1, 0
- 4-aminobenzoate biosynthesis II: 1, 0
- trimethylamine degradation: 1, 1
- PWY-8292: 1, 1
- GDP-D-glycero-alpha-D-manno-heptose biosynthesis: 1, 1
- taurine degradation I: 1, 0
- taxol biosynthesis: 1, 1
- pyoverdine I biosynthesis: 1, 1
- rhizobactin 1021 biosynthesis: 1, 1
- ectoine degradation: 1, 1
- baumannoferrin biosynthesis: 1, 1
- sulfoacetaldehyde degradation II: 1, 2
- 3-methylthiopropanoate biosynthesis: 1, 1
- fatty acid biosynthesis (plant mitochondria): 1, 3
- mupirocin biosynthesis: 1, 3
- bryostatin biosynthesis: 1, 3
- pederin biosynthesis: 1, 3
- PWY-8438: 1, 3
- L-glutamate biosynthesis V: 1, 1
- acyl-CoA hydrolysis: 1, 1
- firefly bioluminescence: 1, 1
- nitrate reduction VI (assimilatory): 1, 0
- 2-chlorobenzoate degradation: 1, 2
- photosynthesis light reactions: 1, 1
- PYR-ACCOA-FROX: 1, 0
- acyl carrier protein activation: 1, 0
- petrobactin biosynthesis: 1, 0
- NADH to cytochrome bo oxidase electron transfer II: 1, 7
- nitrate reduction VIIIb (dissimilatory): 1, 7
- menaquinol-4 biosynthesis II: 1, 7
- sorgoleone biosynthesis: 1, 4
- protein citrullination: 1, 0
- D-myo-inositol-5-phosphate metabolism: 1, 0
- 3-phosphoinositide biosynthesis: 1, 1
- L-selenocysteine biosynthesis I (bacteria): 1, 1
- L-selenocysteine biosynthesis II (archaea and eukaryotes): 1, 1
- queuosine biosynthesis: 1, 1
- queuosine biosynthesis III (queuosine salvage): 1, 1
- phytochelatins biosynthesis: 1, 0
- L-cysteine biosynthesis II (tRNA-dependent): 1, 1
- lovastatin biosynthesis: 1, 6
- PWY0-501-1: 1, 1
- lipoate biosynthesis and incorporation I: 1, 1
- lipoate biosynthesis and incorporation III (Bacillus): 1, 1
- lipoate biosynthesis and incorporation (yeast): 1, 1
- octaprenyl diphosphate biosynthesis: 1, 1
- pyruvate to cytochrome bo oxidase electron transfer: 1, 0
- acetoin degradation: 1, 2
- all-trans-decaprenyl diphosphate biosynthesis: 1, 0
- L-malate degradation I: 1, 1
- geranyl acetate biosynthesis: 1, 0
- volatile esters biosynthesis (during fruit ripening): 1, 0
- 4-toluenecarboxylate degradation: 1, 0
- L-carnitine degradation I: 1, 0
- citrate lyase activation: 1, 0
- L-homomethionine biosynthesis: 1, 1
- dimethylsulfoniopropanoate biosynthesis III (algae and phytoplankton): 1, 1
- Entner-Doudoroff shunt: 1, 2
- D-galacturonate degradation I: 1, 2
- 4-deoxy-L-threo-hex-4-enopyranuronate degradation: 1, 2
- D-fructuronate degradation: 1, 2
- D-glucosaminate degradation: 1, 2
- 3,6-anhydro-alpha-L-galactopyranose degradation: 1, 2
- mannitol degradation I: 1, 0
- mannitol cycle: 1, 0
- conversion of succinate to propanoate: 1, 4
- uracil degradation III: 1, 1
- tRNA splicing I: 1, 0
- 5,6-dimethylbenzimidazole biosynthesis II (anaerobic): 1, 1
- PWY-8095: 1, 1
- PWY-8096: 1, 1
- PWY-8097: 1, 1
- sulfoquinovose degradation III: 1, 0
- sulfoquinovose degradation V: 1, 0
- NA-TRANSLOCATING-RNF: 1, 3

Biomass reaction Bacterial Gram-negative biomass reaction: 34.9229 H2O + 0.00394668 TPP + 0.00394668 Riboflavin + 0.00729445 Fe2+ + 0.00729445 fe3 + 40.1655 ATP + 0.00394668 NAD + 0.249808 L-Glutamate + 0.249808 L-Glutamine + 0.00394668 GSH + 0.00394668 NADP + 0.00394668 CoA + 0.136423 UTP + 0.00394668 FAD + 0.145888 L-Methionine + 0.00394668 S-Adenosyl-L-methionine + 0.204842 L-Serine + 0.487625 L-Alanine + 0.00394668 Pyridoxal phosphate + 0.203372 GTP + 0.228824 L-Aspartate + 0.581552 Glycine + 0.325749 L-Lysine + 0.00729445 Sulfate + 0.280784 L-Arginine + 0.126318 CTP + 0.0539585 L-Tryptophan + 0.175865 L-Phenylalanine + 0.130899 L-Tyrosine + 0.0869331 L-Cysteine + 0.00394668 Tetrahydrofolate + 0.00394668 10-Formyltetrahydrofolate + 0.00394668 5-Methyltetrahydrofolate + 0.240815 L-Threonine + 0.427671 L-Leucine + 0.0246833 dATP + 0.00394668 Putrescine + 0.0899308 L-Histidine + 0.401691 L-Valine + 0.209839 L-Proline + 0.0254861 dGTP + 0.00394668 Spermidine + 0.0246833 TTP + 0.275788 L-Isoleucine + 0.0254861 dCTP + 0.00394668 Siroheme + 0.00394668 Calomide + 0.00729445 Cl- + 0.013799 Bactoprenyl diphosphate + 0.00394668 Heme + 0.00729445 Mn2+ + 0.00729445 Zn2+ + 0.00729445 Co2+ + 0.00394668 ACP + 0.228824 L-Asparagine + 0.00729445 Ca2+ + 0.00729445 Cu2+ + 0.00729445 K+ + 0.0104044 Phosphatidylglycerol dioctadecanoyl + 0.0104044 phosphatidylethanolamine dioctadecanoyl + 0.0104044 Diisoheptadecanoylphosphatidylethanolamine + 0.0104044 Dianteisoheptadecanoylphosphatidylethanolamine + 0.0104044 Diisoheptadecanoylphosphatidylglycerol + 0.0104044 Dianteisoheptadecanoylphosphatidylglycerol + 0.00729445 Mg + 0.0104044 Stearoylcardiolipin (B. subtilis) + 0.0104044 Isoheptadecanoylcardiolipin (B. subtilis) + 0.0104044 Anteisoheptadecanoylcardiolipin (B. subtilis) + 0.013799 core oligosaccharide lipid A + 0.013799 Peptidoglycan polymer (n subunits) => 0.731928 PPi + 39.9927 Phosphate + 40 H+ + 40 ADP + 0.00394668 Dimethylbenzimidazole + 0.00394668 Cobinamide + 0.00394668 apo-ACP + 0.013799 Peptidoglycan polymer (n-1 subunits) + Biomass

Biomass reaction Biomass pseudo reaction: => 5 D-Glucose + 5 D-Fructose + 100 O2 + 100 NH3 + 100 Phosphate + 100 H2O + 100 H+ + 100 Na+ + 100 K+ + 100 Cl- + 100 Fe2+ + 100 fe3 + 100 Co2+ + 100 Mg + 100 Sulfate + 100 H2S + 100 Zn2+ + 100 Cu2+ + 100 Putrescine + 100 Ca2+